Organism: Aeromonas hydrophila subsp. hydrophila ATCC 7966
Category: Metabolite Pathway / Metabolic
Propagated by homology from SMP0000903

Description
The degradation of galactose, also known as Leloir pathway, requires 3 main enzymes once Beta-D-galactose has been converted to galactose through an Aldose-1-epimerase. These are: galactokinase , galactose-1-phosphate uridylyltransferase and UDP-glucose 4-epimerase. Beta-D-galactose can be uptaken from the environment through a galactose proton symporter. It can also be produced by lactose degradation involving a lactose permease to uptake lactose from the environment and a beta-galactosidase to turn lactose into Beta-D-galactose. Galactose is degraded through the following process: Beta-D-galactose is introduced into the cytoplasm through a galactose proton symporter, or it can be synthesized from an alpha lactose that is introduced into the cytoplasm through a lactose permease. Alpha lactose interacts with water through a beta-galactosidase resulting in a beta-D-glucose and beta-D-galactose. Beta-D-galactose is isomerized into D-galactose. D-Galactose undergoes phosphorylation through a galactokinase, hence producing galactose 1 phosphate. On the other side of the pathway, a gluose-1-phosphate (product of the interaction of alpha-D-glucose 6-phosphate with a phosphoglucomutase resulting in a alpha-D-glucose-1-phosphate, an isomer of Glucose 1-phosphate, or an isomer of Beta-D-glucose 1-phosphate) interacts with UTP and a hydrogen ion in order to produce a uridine diphosphate glucose. This is followed by the interaction of galactose-1-phosphate with an established amount of uridine diphosphate glucose through a galactose-1-phosphate uridylyltransferase, which in turn output a glucose-1-phosphate and a uridine diphosphate galactose. The glucose -1-phosphate is transformed into a uridine diphosphate glucose through UTP--glucose-1-phosphate uridylyltransferase. The product, uridine diphosphate glucose, can undergo a reversible reaction in which it can be turned into uridine diphosphategalactose through an UDP-glucose 4-epimerase, and so the cycle can keep going as long as more lactose or galactose is imported into the cell.

Pathway: Galactose Degradation/Leloir Pathway (SMP0426596)